One subsystem of GCA_001729785.1 (dienerlab/2026_strain_course), a genome-scale metabolic model of an organism or community that the file does not name: 6 reactions and 6 genes.

reaction | equation | compartment | EC | gene rule | PMID
(R)-3-Hydroxytetradecanoly-[acyl-carrier-protein]:UDP-N-acetyl-glucosamine 3-O-(3-hydroxytetradecanoyl)transferase | UDP-N-acetylglucosamine + HMA → UDP-3-O-(beta-hydroxymyristoyl)-N-acetylglucosamine + ACP | cytosol | 2.3.1.129 | CP017183_1_793 | -
UDP-3-O-[(3R)-3-hydroxymyristoyl]-N-acetylglucosamine amidohydrolase | H2O + UDP-3-O-(beta-hydroxymyristoyl)-N-acetylglucosamine ⇌ Acetate + UDP-3-O-(beta-hydroxymyristoyl)-D-glucosamine | cytosol | 3.5.1.108 | CP017183_1_710 | -
(3R)-3-hydroxymyristoyl-[acyl-carrier protein]:UDP-3-O-[(3R)-3-hydroxymyristoyl]-alpha-D-glucosamine N-acetyltransferase | UDP-3-O-(beta-hydroxymyristoyl)-D-glucosamine + HMA → H+ + UDP-2,3-bis(3-hydroxytetradecanoyl)glucosamine + ACP | cytosol | 2.3.1.191 | CP017183_1_791 | -
UDP-2,3-bis[(3R)-3-hydroxymyristoyl]-alpha-D-glucosamine 2,3-bis[(3R)-3-hydroxymyristoyl]-beta-D-glucosaminyl 1-phosphate phosphohydrolase | H2O + UDP-2,3-bis(3-hydroxytetradecanoyl)glucosamine → 2 H+ + UMP + Lipid X | cytosol | 3.6.1.54 | CP017183_1_1025 | -
UDP-2,3-bis(3-hydroxytetradecanoyl)glucosamine:2,3-bis-(3-hydroxytetradecanoyl)-alpha-D-glucosaminyl-1-phosphate 2,3-bis(3-hydroxytetradecanoyl)-glucosaminyltransferase | UDP-2,3-bis(3-hydroxytetradecanoyl)glucosamine + Lipid X ⇌ UDP + Lipid A disaccharide | cytosol | 2.4.1.182 | CP017183_1_794 | -
ATP:2,3,2',3'-tetrakis(3-hydroxytetradecanoyl)-D-glucosaminyl-beta-D-1,6-glucosaminyl-alpha-phosphate 4-O'-phosphotransferase | ATP + Lipid A disaccharide → H+ + ADP + Lipid IV(A) | cytosol | 2.7.1.130 | CP017183_1_1447 | -

Subsystem: lipid IVA biosynthesis (H. pylori)